Carnobacterium_maltaromaticum_A40_bc84_testmultiplegenomes (TheMEMOLab/SalmonMicrobialGenomeAtlas_SMGA): Terpenoid backbone biosynthesis
Organism: Carnobacterium maltaromaticum
12 reactions and 25 genes.
The model file names no subsystems; reactions are grouped by the subsystem or pathway that their identifiers have in BiGG, VMH, KEGG or MetaCyc, so a group may be only a fragment of its pathway.

1. Mevalonate NADP plus oxidoreductase CoA acylating, EC 1.1.1.34
   2 H+ + 2 NADPH + Hydroxymethylglutaryl CoA → 2 NADP+ + CoA + mev_R  (cytosol)
   Genes: Carnobacterium_maltaromaticum_A40_bc84__testmultiplegenomes.RAST.CDS.3641

2. ATP R mevalonate 5 phosphotransferase, EC 2.7.1.36
   ATP + mev_R → ADP + H+ + R 5 Phosphomevalonate  (cytosol)
   Genes: Carnobacterium_maltaromaticum_A40_bc84__testmultiplegenomes.RAST.CDS.3272 or Carnobacterium_maltaromaticum_A40_bc84__testmultiplegenomes.RAST.CDS.3271

3. ATP R 5 phosphomevalonate phosphotransferase, EC 2.7.4.2
   ATP + H+ + R 5 Phosphomevalonate → ADP + R 5 Diphosphomevalonate  (cytosol)
   Genes: Carnobacterium_maltaromaticum_A40_bc84__testmultiplegenomes.RAST.CDS.3274

4. ATP R 5 diphosphomevalonate carboxy lyase adding ATP isopentenyl diphosphate forming, EC 4.1.1.33
   ATP + R 5 Diphosphomevalonate → ADP + Phosphate + CO2 + Isopentenyl diphosphate  (cytosol)
   Genes: Carnobacterium_maltaromaticum_A40_bc84__testmultiplegenomes.RAST.CDS.3273

5. Isopentenyl diphosphate delta3 delta2 isomerase, EC 5.3.3.2
   Isopentenyl diphosphate ⇌ Dimethylallyl diphosphate  (cytosol)
   Genes: Carnobacterium_maltaromaticum_A40_bc84__testmultiplegenomes.RAST.CDS.3275 or Carnobacterium_maltaromaticum_A40_bc84__testmultiplegenomes.RAST.CDS.3276

6. GPPSYN RXN, EC 2.5.1.1
   Isopentenyl diphosphate + Dimethylallyl diphosphate → H+ + Diphosphate + Geranyl diphosphate  (cytosol)
   Genes: unknown gene

7. Geranyl diphosphate isopentenyl diphosphate geranyltrans transferase, EC 2.5.1.10
   Isopentenyl diphosphate + Geranyl diphosphate → H+ + Diphosphate + Farnesyl diphosphate  (cytosol)
   Genes: Carnobacterium_maltaromaticum_A40_bc84__testmultiplegenomes.RAST.CDS.2445

8. 2E 6E farnesyl diphosphate isopentenyl diphosphate farnesyltranstransferase adding 4 isopentenyl units, EC 2.5.1.30
   4 Isopentenyl diphosphate + Farnesyl diphosphate → 4 H+ + 4 Diphosphate + All-trans-Heptaprenyl diphosphate  (cytosol)
   Genes: Carnobacterium_maltaromaticum_A40_bc84__testmultiplegenomes.RAST.CDS.3987 or (Carnobacterium_maltaromaticum_A40_bc84__testmultiplegenomes.RAST.CDS.3988 or Carnobacterium_maltaromaticum_A40_bc84__testmultiplegenomes.RAST.CDS.3989)

9. 2E 6E farnesyl diphosphate isopentenyl diphosphate cistransferase adding 8 isopentenyl units, EC 2.5.1.31
   7 Isopentenyl diphosphate + Trans,trans,cis-Geranylgeranyl diphosphate → 7 H+ + 7 Diphosphate + Undecaprenyl diphosphate  (cytosol)
   Genes: unknown gene

10. CTP 2 C Methyl D erythritol 4 phosphate cytidylyltransferase, EC 2.7.7.60
   CTP + 2-C-methyl-D-erythritol 4-phosphate → Diphosphate + 4-(cytidine 5'-diphospho)-2-C-methyl-D-erythritol  (cytosol)
   Genes: Carnobacterium_maltaromaticum_A40_bc84__testmultiplegenomes.RAST.CDS.2698 or Carnobacterium_maltaromaticum_A40_bc84__testmultiplegenomes.RAST.CDS.548 or Carnobacterium_maltaromaticum_A40_bc84__testmultiplegenomes.RAST.CDS.4140 or Carnobacterium_maltaromaticum_A40_bc84__testmultiplegenomes.RAST.CDS.3166 or Carnobacterium_maltaromaticum_A40_bc84__testmultiplegenomes.RAST.CDS.320 or Carnobacterium_maltaromaticum_A40_bc84__testmultiplegenomes.RAST.CDS.877 or Carnobacterium_maltaromaticum_A40_bc84__testmultiplegenomes.RAST.CDS.3979 or Carnobacterium_maltaromaticum_A40_bc84__testmultiplegenomes.RAST.CDS.800 or Carnobacterium_maltaromaticum_A40_bc84__testmultiplegenomes.RAST.CDS.3653 or Carnobacterium_maltaromaticum_A40_bc84__testmultiplegenomes.RAST.CDS.418 or Carnobacterium_maltaromaticum_A40_bc84__testmultiplegenomes.RAST.CDS.3602 or Carnobacterium_maltaromaticum_A40_bc84__testmultiplegenomes.RAST.CDS.4000

11. 2 Phospho 4 cytidine 5 diphospho 2 C methyl D erythritol CMP lyase cyclizing, EC 4.6.1.12
   2-phospho-4-(cytidine 5'-diphospho)-2-C-methyl-D-erythritol ⇌ CMP + 2-C-methyl-D-erythritol 2,4-cyclodiphosphate  (cytosol)
   Genes: Carnobacterium_maltaromaticum_A40_bc84__testmultiplegenomes.RAST.CDS.3999

12. 1 Deoxy D xylulose 5 phosphate isomeroreductase, EC 1.1.1.267
   NADP+ + 2-C-methyl-D-erythritol 4-phosphate ⇌ H+ + NADPH + 1-deoxy-D-xylulose 5-phosphate  (cytosol)
   Genes: Carnobacterium_maltaromaticum_A40_bc84__testmultiplegenomes.RAST.CDS.2194